Pathway: Metabolic pathways - Mesobacillus subterraneus (part 5 of 7)
KEGG pathway msut01100
Organism: Mesobacillus subterraneus (Prokaryotes > Bacteria > Bacilli > Mesobacillus)
Derived from the reference map by orthology, which does not show that the pathway is active here.

## Further reactions
* Thiamin monophosphate <=> Thiamine. Thiamin monophosphate + H2O <=> Thiamine + Orthophosphate (R02135, EC 3.1.3.1, 3.1.3.100). Catalysed by alkaline phosphatase: LC048_08055; ribosome biogenesis GTPase / thiamine phosphate phosphatase: rsgA (LC048_07120), rsgA (LC048_11045).
* Thiamine <=> Thiamin diphosphate. ATP + Thiamine <=> AMP + Thiamin diphosphate (R00619, EC 2.7.6.2). Catalysed by thiamine pyrophosphokinase: LC048_13125.
* 2-trans,6-trans-Farnesal <=> Farnesoic acid. 2-trans,6-trans-Farnesal + NAD+ + H2O <=> Farnesoic acid + NADH + H+ (R08146, EC 1.2.1.3). Catalysed by aldehyde dehydrogenase (NAD+): LC048_10885, LC048_12280.
* Carbamoyl phosphate <=> N-Carbamoyl-L-aspartate. Carbamoyl phosphate + L-Aspartate <=> Orthophosphate + N-Carbamoyl-L-aspartate (R01397, EC 2.1.3.2). Catalysed by aspartate carbamoyltransferase catalytic subunit: LC048_13255.
* N-Carbamoyl-L-aspartate <=> (S)-Dihydroorotate. (S)-Dihydroorotate + H2O <=> N-Carbamoyl-L-aspartate (R01993, EC 3.5.2.3). Catalysed by dihydroorotase: LC048_13250.
* (S)-Dihydroorotate <=> Orotate. (S)-Dihydroorotate + NAD+ <=> Orotate + H+ + NADH (R01869, EC 1.3.1.14). Catalysed by dihydroorotate dehydrogenase electron transfer subunit: LC048_13235.
* Orotate + 5-Phospho-alpha-D-ribose 1-diphosphate <=> Orotidine 5'-phosphate. Orotidine 5'-phosphate + Diphosphate <=> Orotate + 5-Phospho-alpha-D-ribose 1-diphosphate (R01870, EC 2.4.2.10). Catalysed by orotate phosphoribosyltransferase: pyrE (LC048_13220).
* Orotidine 5'-phosphate <=> UMP. Orotidine 5'-phosphate <=> UMP + CO2 (R00965, EC 4.1.1.23). Catalysed by orotidine-5'-phosphate decarboxylase: pyrF (LC048_13225).
* L-Threonine <=> 2-Oxobutanoate. L-Threonine <=> 2-Oxobutanoate + Ammonia (R00996, EC 4.3.1.19). Catalysed by threonine dehydratase: ilvA (LC048_07060), ilvA (LC048_19160).
* (2R)-O-Phospho-3-sulfolactate <=> (2R)-3-Sulfolactate. (2R)-O-Phospho-3-sulfolactate + H2O <=> (2R)-3-Sulfolactate + Orthophosphate (R05789, EC 3.1.3.71). Catalysed by 2-phosphosulfolactate phosphatase: LC048_09840.
* (2R)-3-Sulfolactate <=> 3-Sulfopyruvate. (2R)-3-Sulfolactate + NAD+ <=> 3-Sulfopyruvate + NADH + H+ (R07136, EC 1.1.1.37). Catalysed by malate dehydrogenase: mdh.
* L-Arginine <=> L-Ornithine + Urea. L-Arginine + H2O <=> L-Ornithine + Urea (R00551, EC 3.5.3.1). Catalysed by arginase: rocF (LC048_22005).
* D-Glyceraldehyde <=> D-Glycerate. D-Glyceraldehyde + H2O + Oxidized ferredoxin <=> D-Glycerate + H+ + Reduced ferredoxin (R08571, EC 1.2.7.5). Catalysed by aldehyde:ferredoxin oxidoreductase: LC048_01235.
* D-glycero-beta-D-manno-Heptose 1,7-bisphosphate <=> D-glycero-beta-D-manno-Heptose 1-phosphate. D-glycero-beta-D-manno-Heptose 1,7-bisphosphate + H2O <=> D-glycero-beta-D-manno-Heptose 1-phosphate + Orthophosphate (R05647, EC 3.1.3.82). Catalysed by D-glycero-D-manno-heptose 1,7-bisphosphate phosphatase: LC048_16340.
* 3-(4-Hydroxyphenyl)pyruvate <=> Homogentisate. 3-(4-Hydroxyphenyl)pyruvate + Oxygen <=> Homogentisate + CO2 (R02521, EC 1.13.11.27). Catalysed by 4-hydroxyphenylpyruvate dioxygenase: hppD (LC048_12195).
* Homogentisate <=> 4-Maleylacetoacetate. Homogentisate + Oxygen <=> 4-Maleylacetoacetate (R02519, EC 1.13.11.5). Catalysed by homogentisate 1,2-dioxygenase: LC048_12175.
* Iminoaspartate <=> Quinolinate. Quinolinate + 2 H2O + Orthophosphate <=> Iminoaspartate + Glycerone phosphate (R04292, EC 2.5.1.72). Catalysed by quinolinate synthase: nadA (LC048_04510).
* Propanoyl-CoA <=> Propenoyl-CoA. Electron-transferring flavoprotein + Propanoyl-CoA <=> Reduced electron-transferring flavoprotein + Propenoyl-CoA (R04432, EC 1.3.8.1). Catalysed by butyryl-CoA dehydrogenase: LC048_23890.
* O-Phospho-L-homoserine <=> L-Threonine. O-Phospho-L-homoserine + H2O <=> L-Threonine + Orthophosphate (R01466, EC 4.2.3.1). Catalysed by threonine synthase: thrC (LC048_01625).
* Acetoacetate <=> (R)-3-Hydroxybutanoate. (R)-3-Hydroxybutanoate + NAD+ <=> Acetoacetate + NADH + H+ (R01361, EC 1.1.1.30). Catalysed by 3-hydroxybutyrate dehydrogenase: LC048_03300.
* L-Serine <=> Pyruvate. L-Serine <=> Pyruvate + Ammonia (R00220, EC 4.3.1.17, 4.3.1.19). Catalysed by L-serine dehydratase: sdaAA (LC048_18320), sdaAB (LC048_18325); threonine dehydratase: ilvA.
* 3-Aminopropanal <=> beta-Alanine. 3-Aminopropanal + NAD+ + H2O <=> beta-Alanine + NADH + H+ (R00904, EC 1.2.1.3). Catalysed by aldehyde dehydrogenase (NAD+): LC048_10885, LC048_12280.
* UDP-N-acetyl-2-amino-2-deoxy-D-glucuronate <=> UDP-2-acetamido-2-deoxy-alpha-D-ribo-hex-3-uluronate. UDP-N-acetyl-2-amino-2-deoxy-D-glucuronate + NAD+ <=> UDP-2-acetamido-2-deoxy-alpha-D-ribo-hex-3-uluronate + NADH + H+ (R10140, EC 1.1.1.335). Catalysed by UDP-N-acetyl-2-amino-2-deoxyglucuronate dehydrogenase: LC048_00250, LC048_00400.
* UDP-2,3-diacetamido-2,3-dideoxy-alpha-D-glucuronate <=> UDP-2,3-diacetamido-2,3-dideoxy-alpha-D-mannuronate (R09600, EC 5.1.3.23). Catalysed by UDP-GlcNAc3NAcA epimerase: wecB (LC048_00415).
* Decaprenol phosphate + UDP-N-acetyl-D-glucosamine <=> GlcNAc-pyrophosphoryldecaprenol. UDP-N-acetyl-D-glucosamine + Decaprenol phosphate <=> UMP + GlcNAc-pyrophosphoryldecaprenol (R12075, EC 2.7.8.35). Catalysed by UDP-GlcNAc:undecaprenyl-phosphate/decaprenyl-phosphate GlcNAc-1-phosphate transferase: LC048_00390.
* S-Adenosyl-L-methionine <=> S-Adenosyl-L-homocysteine. S-Adenosyl-L-methionine + DNA cytosine <=> S-Adenosyl-L-homocysteine + 5-Methylcytosine in DNA (R04858, EC 2.1.1.37). Catalysed by DNA (cytosine-5)-methyltransferase 1: LC048_02765.
* 1D-myo-Inositol 3-phosphate <=> myo-Inositol. 1D-myo-Inositol 3-phosphate + H2O <=> myo-Inositol + Orthophosphate (R01187, EC 3.1.3.25). Catalysed by myo-inositol-1(or 4)-monophosphatase: LC048_14000.
* N4-Acetylaminobutanal <=> 4-Acetamidobutanoate. N4-Acetylaminobutanal + NAD+ + H2O <=> 4-Acetamidobutanoate + NADH + H+ (R05050, EC 1.2.1.3). Catalysed by aldehyde dehydrogenase (NAD+): LC048_10885, LC048_12280.
* (R)-2-Methylmalate <=> 2-Methylmaleate. (R)-2-Methylmalate <=> 2-Methylmaleate + H2O (R03896, EC 4.2.1.35). Catalysed by 3-isopropylmalate/(R)-2-methylmalate dehydratase large subunit: leuC; 3-isopropylmalate/(R)-2-methylmalate dehydratase small subunit: leuD.
* 2-Methylmaleate <=> D-erythro-3-Methylmalate. 2-Methylmaleate + H2O <=> D-erythro-3-Methylmalate (R03898, EC 4.2.1.35). Catalysed by 3-isopropylmalate/(R)-2-methylmalate dehydratase large subunit: leuC; 3-isopropylmalate/(R)-2-methylmalate dehydratase small subunit: leuD.
* UDP-alpha-D-galactose <=> UDP-glucose. UDP-glucose <=> UDP-alpha-D-galactose (R00291, EC 5.1.3.2). Catalysed by UDP-glucose 4-epimerase: LC048_20665, galE (LC048_24835).
* 1-Acyl-sn-glycerol 3-phosphate <=> Phosphatidate. Phosphatidate + CoA <=> 1-Acyl-sn-glycerol 3-phosphate + Acyl-CoA (R02241, EC 2.3.1.51). Catalysed by 1-acyl-sn-glycerol-3-phosphate acyltransferase: LC048_06395, LC048_07050.
* 2,5-Dioxopentanoate <=> 2-Oxoglutarate. 2,5-Dioxopentanoate + NADP+ + H2O <=> 2-Oxoglutarate + NADPH + H+ (R00264, EC 1.2.1.3). Catalysed by aldehyde dehydrogenase (NAD+): LC048_10885, LC048_12280.
* D-glycero-alpha-D-manno-Heptose 1,7-bisphosphate <=> D-glycero-alpha-D-manno-Heptose 1-phosphate. D-glycero-alpha-D-manno-Heptose 1,7-bisphosphate + H2O <=> D-glycero-alpha-D-manno-Heptose 1-phosphate + Orthophosphate (R09771, EC 3.1.3.83). Catalysed by D-glycero-D-manno-heptose 1,7-bisphosphate phosphatase: LC048_16340.
* 3-Phosphonooxypyruvate <=> O-Phospho-L-serine. O-Phospho-L-serine + 2-Oxoglutarate <=> 3-Phosphonooxypyruvate + L-Glutamate (R04173, EC 2.6.1.52). Catalysed by phosphoserine aminotransferase: serC.
* Succinate semialdehyde <=> Succinate. Succinate semialdehyde + NAD+ + H2O <=> Succinate + NADH + H+ (R00713, EC 1.2.1.16). Catalysed by succinate-semialdehyde dehydrogenase / glutarate-semialdehyde dehydrogenase: LC048_19835.
* Succinate semialdehyde <=> Succinate. Succinate semialdehyde + NADP+ + H2O <=> Succinate + NADPH + H+ (R00714, EC 1.2.1.16, 1.2.1.79). Catalysed by succinate-semialdehyde dehydrogenase / glutarate-semialdehyde dehydrogenase: LC048_19835.
* Fe-coproporphyrin III <=> Heme. Fe-coproporphyrin III + 2 S-Adenosyl-L-methionine <=> Heme + 2 CO2 + 2 5'-Deoxyadenosine + 2 L-Methionine (R12002, EC 1.3.98.6). Catalysed by AdoMet-dependent heme synthase: LC048_08535, LC048_15335.
* L-Arogenate <=> L-Phenylalanine. L-Arogenate <=> L-Phenylalanine + H2O + CO2 (R00691, EC 4.2.1.51). Catalysed by prephenate dehydratase: pheA.
* L-Glutamate 5-semialdehyde <=> L-Glutamate. L-Glutamate 5-semialdehyde + NADP+ + H2O <=> L-Glutamate + NADPH + H+ (R13148, EC 1.2.1.88). Catalysed by 1-pyrroline-5-carboxylate dehydrogenase: pruA (LC048_21315).
* Nitrite <=> Ammonia. Ammonia + 2 H2O + 6 Ferricytochrome c <=> Nitrite + 6 Ferrocytochrome c + 6 H+ (R05712, EC 1.7.2.2). Catalysed by nitrite reductase (cytochrome c-552): LC048_03255; cytochrome c nitrite reductase small subunit: LC048_03250.
* Starch <=> D-Glucose 1-phosphate. Starch + Orthophosphate <=> Amylose + D-Glucose 1-phosphate (R02111, EC 2.4.1.1). Catalysed by pullulanase: pulA (LC048_03395).
* D-Glucose 1-phosphate <=> D-Glucose 6-phosphate (R08639, EC 5.4.2.2). Catalysed by phosphoglucomutase: LC048_16215.
* Thiosulfate <=> Tetrathionate. 2 Thiosulfate + 2 Ferricytochrome c <=> Tetrathionate + 2 Ferrocytochrome c (R00029, EC 1.8.2.2). Catalysed by thiosulfate dehydrogenase: LC048_08230.
* Hexadecanoic acid <=> Palmitoyl-CoA. ATP + Hexadecanoic acid + CoA <=> AMP + Palmitoyl-CoA + Diphosphate (R01280, EC 6.2.1.3). Catalysed by long-chain-fatty-acid---CoA ligase: LC048_04025, LC048_09940, LC048_15710.
* Ubiquinone + NADH + H+ => Ubiquinol + NAD+. Ubiquinone + NADH + H+ + 4 H+ <=> Ubiquinol + NAD+ + 4 H+ (R11945, EC 7.1.1.2). Catalysed by NADH-quinone oxidoreductase subunit A: LC048_24110; NADH-quinone oxidoreductase subunit B: LC048_24115; NADH-quinone oxidoreductase subunit C: LC048_24125; NADH-quinone oxidoreductase subunit H: nuoH (LC048_24135); NADH-quinone oxidoreductase subunit I: nuoI (LC048_24140); NADH-quinone oxidoreductase subunit J: LC048_24145; NADH-quinone oxidoreductase subunit L: nuoL (LC048_24155); NADH-quinone oxidoreductase subunit M: LC048_24160; NADH-quinone oxidoreductase subunit N: nuoN (LC048_24165).
* D-Ribose 5-phosphate <=> 5-Phospho-alpha-D-ribose 1-diphosphate. ATP + D-Ribose 5-phosphate <=> AMP + 5-Phospho-alpha-D-ribose 1-diphosphate (R01049, EC 2.7.6.1). Catalysed by ribose-phosphate pyrophosphokinase: LC048_22715.
* D-Ribose 5-phosphate + D-Glyceraldehyde 3-phosphate + L-Glutamine <=> Pyridoxal phosphate. D-Ribose 5-phosphate + D-Glyceraldehyde 3-phosphate + L-Glutamine <=> Pyridoxal phosphate + L-Glutamate + 3 H2O + Orthophosphate (R10089, EC 4.3.3.6). Catalysed by pyridoxal 5'-phosphate synthase pdxS subunit: pdxS (LC048_22950); pyridoxal 5'-phosphate synthase pdxT subunit: pdxT (LC048_22945).
* 2-Oxoadipate <=> Glutaryl-CoA. 2-Oxoadipate + CoA + NAD+ <=> Glutaryl-CoA + CO2 + NADH + H+ (R01933, EC 1.2.1.-). Catalysed by dihydrolipoyl dehydrogenase: lpdA; 2-oxoglutarate dehydrogenase E2 component (dihydrolipoamide succinyltransferase): odhB.
* 4,4'-Diaponeurosporenic acid <=> Glucosyl-4,4'-diaponeurosporenoate (R07655, EC 2.4.1.-). Catalysed by 4,4'-diaponeurosporenoate glycosyltransferase: LC048_10870.
* Malonyl-[acyl-carrier protein] + Hexadecanoyl-[acp] <=> 3-Oxostearoyl-[acp]. Hexadecanoyl-[acp] + Malonyl-[acyl-carrier protein] <=> 3-Oxostearoyl-[acp] + Acyl-carrier protein + CO2 (R07762, EC 2.3.1.179). Catalysed by 3-oxoacyl-[acyl-carrier-protein] synthase II: fabF.
* 3-Oxostearoyl-[acp] <=> (3R)-3-Hydroxyoctadecanoyl-[acyl-carrier protein]. 3-Oxostearoyl-[acp] + NADPH + H+ <=> (3R)-3-Hydroxyoctadecanoyl-[acyl-carrier protein] + NADP+ (R07763, EC 1.1.1.100). Catalysed by 3-oxoacyl-[acyl-carrier protein] reductase: LC048_02265, LC048_07725, LC048_10925, LC048_12530, fabG.
* (3R)-3-Hydroxyoctadecanoyl-[acyl-carrier protein] <=> (2E)-Octadecenoyl-[acp]. (3R)-3-Hydroxyoctadecanoyl-[acyl-carrier protein] <=> (2E)-Octadecenoyl-[acp] + H2O (R07764, EC 2.3.1.-, 4.2.1.-). Catalysed by 3-hydroxyacyl-[acyl-carrier-protein] dehydratase: fabZ.
* (2E)-Octadecenoyl-[acp] <=> Octadecanoyl-[acyl-carrier protein]. (2E)-Octadecenoyl-[acp] + NADH + H+ <=> Octadecanoyl-[acyl-carrier protein] + NAD+ (R07765, EC 1.3.1.9). Catalysed by enoyl-[acyl-carrier protein] reductase I: fabI; enoyl-[acyl-carrier protein] reductase II: LC048_12240.
* Octanoic acid <=> [Lipoyl-carrier protein E2]-N6-octanoyl-L-lysine. ATP + Octanoic acid + Lipoyl-carrier protein E2 <=> [Lipoyl-carrier protein E2]-N6-octanoyl-L-lysine + AMP + Diphosphate (R12429, EC 6.3.1.20). Catalysed by lipoate---protein ligase: LC048_15715.
* Retinol <=> Retinal. Retinol + NAD+ <=> Retinal + NADH + H+ (R02124, EC 1.1.1.1). Catalysed by S-(hydroxymethyl)glutathione dehydrogenase / alcohol dehydrogenase: LC048_08215.
* CoA <=> Acyl-carrier protein. CoA + Apo-[acyl-carrier protein] <=> Adenosine 3',5'-bisphosphate + Acyl-carrier protein (R01625, EC 2.7.8.7). Catalysed by holo-[acyl-carrier protein] synthase: acpS (LC048_21820).
* Hexadecanoyl-[acp] <=> Hexadecenoyl-[acyl-carrier protein]. Hexadecanoyl-[acp] + 2 Reduced ferredoxin + Oxygen + 2 H+ <=> Hexadecenoyl-[acyl-carrier protein] + 2 Oxidized ferredoxin + 2 H2O (R08161, EC 1.14.19.2). Catalysed by acyl-[acyl-carrier protein] desaturase: LC048_10365.
* Butanoyl-CoA <=> Acetoacetyl-CoA. Butanoyl-CoA + Acetoacetate <=> Butanoic acid + Acetoacetyl-CoA (R01365, EC 2.8.3.9). Catalysed by acetate CoA/acetoacetate CoA-transferase alpha subunit: LC048_07180; acetate CoA/acetoacetate CoA-transferase beta subunit: LC048_07185.
* Acetoacetyl-CoA <=> Acetoacetate. Succinyl-CoA + Acetoacetate <=> Succinate + Acetoacetyl-CoA (R00410, EC 2.8.3.5). Catalysed by 3-oxoacid CoA-transferase subunit B: LC048_05985.
* Acetoacetyl-CoA <=> Acetoacetate. Acetoacetyl-CoA + Acetate <=> Acetoacetate + Acetyl-CoA (R01359, EC 2.8.3.8). Catalysed by acetate CoA/acetoacetate CoA-transferase alpha subunit: LC048_07180; acetate CoA/acetoacetate CoA-transferase beta subunit: LC048_07185.
* Acetoacetyl-CoA <=> (S)-3-Hydroxybutanoyl-CoA. (S)-3-Hydroxybutanoyl-CoA + NADP+ <=> Acetoacetyl-CoA + NADPH + H+ (R01976, EC 1.1.1.157). Catalysed by 3-hydroxybutyryl-CoA dehydrogenase: LC048_12275, LC048_20435, LC048_23880.
* Propanoyl-CoA <=> Propanoyl phosphate. Propanoyl-CoA + Orthophosphate <=> Propanoyl phosphate + CoA (R00921, EC 2.3.1.8). Catalysed by phosphate acetyltransferase: pta; putative phosphotransacetylase: LC048_24665.
* Propanoyl-CoA <=> 2-Methylacetoacetyl-CoA. Propanoyl-CoA + Acetyl-CoA <=> CoA + 2-Methylacetoacetyl-CoA (R00927, EC 2.3.1.16). Catalysed by acetyl-CoA acyltransferase: LC048_01400.
* Propanoyl-CoA <=> Enzyme N6-(S-propyldihydrolipoyl)lysine. Propanoyl-CoA + Enzyme N6-(dihydrolipoyl)lysine <=> CoA + Enzyme N6-(S-propyldihydrolipoyl)lysine (R10998, EC 2.3.1.168). Catalysed by 2-oxoisovalerate dehydrogenase E2 component (dihydrolipoyl transacylase): LC048_05740.
* Fumarate <=> L-Aspartate. L-Aspartate <=> Fumarate + Ammonia (R00490, EC 4.3.1.1). Catalysed by aspartate ammonia-lyase: aspA (LC048_09275), aspA (LC048_16810).
* L-Glutamate <=> L-Glutamine. L-Glutamine + H2O <=> L-Glutamate + Ammonia (R00256, EC 3.5.1.2, 6.3.5.5). Catalysed by glutaminase: glsA (LC048_08365); carbamoyl-phosphate synthase large subunit: carB, LC048_15240; carbamoyl-phosphate synthase small subunit: LC048_13245, LC048_15245; phosphoribosylformylglycinamidine synthase subunit PurQ / glutaminase: purQ.
* 2-Oxoglutaramate <=> 2-Oxoglutarate. 2-Oxoglutaramate + H2O <=> 2-Oxoglutarate + Ammonia (R00269, EC 3.5.1.3). Catalysed by omega-amidase: LC048_14415.
* L-Glutamate <=> D-Glutamate (R00260, EC 5.1.1.3). Catalysed by glutamate racemase: racE (LC048_04165).
* L-Glutamate <=> (S)-1-Pyrroline-5-carboxylate. (S)-1-Pyrroline-5-carboxylate + NAD+ + 2 H2O <=> L-Glutamate + NADH + H+ (R00707, EC 1.2.1.88). Catalysed by 1-pyrroline-5-carboxylate dehydrogenase: pruA.
* 2-Oxoglutarate <=> L-Glutamate. L-Glutamate + NAD+ + H2O <=> 2-Oxoglutarate + Ammonia + NADH + H+ (R00243, EC 1.4.1.2). Catalysed by glutamate dehydrogenase: LC048_06350.
* (4R)-4-Hydroxy-2-oxoglutarate <=> L-erythro-4-Hydroxyglutamate. L-erythro-4-Hydroxyglutamate + 2-Oxoglutarate <=> (4R)-4-Hydroxy-2-oxoglutarate + L-Glutamate (R05052, EC 2.6.1.1). Catalysed by aspartate aminotransferase: LC048_06660.
* L-erythro-4-Hydroxyglutamate <=> L-1-Pyrroline-3-hydroxy-5-carboxylate. L-1-Pyrroline-3-hydroxy-5-carboxylate + NAD+ + 2 H2O <=> L-erythro-4-Hydroxyglutamate + NADH + H+ (R04444, EC 1.2.1.88). Catalysed by 1-pyrroline-5-carboxylate dehydrogenase: pruA.
* L-erythro-4-Hydroxyglutamate <=> L-1-Pyrroline-3-hydroxy-5-carboxylate. L-1-Pyrroline-3-hydroxy-5-carboxylate + NADP+ + 2 H2O <=> L-erythro-4-Hydroxyglutamate + NADPH + H+ (R04445, EC 1.2.1.88). Catalysed by 1-pyrroline-5-carboxylate dehydrogenase: pruA.
* L-erythro-4-Hydroxyglutamate <=> L-4-Hydroxyglutamate semialdehyde. L-erythro-4-Hydroxyglutamate + NADH + H+ <=> L-4-Hydroxyglutamate semialdehyde + NAD+ + H2O (R05051, EC 1.2.1.88). Catalysed by 1-pyrroline-5-carboxylate dehydrogenase: pruA.
* (4R)-4-Hydroxy-2-oxoglutarate <=> L-erythro-4-Hydroxyglutamate. D-Aspartate + (4R)-4-Hydroxy-2-oxoglutarate <=> Oxaloacetate + L-erythro-4-Hydroxyglutamate (R05053, EC 2.6.1.21). Catalysed by D-alanine transaminase: dat (LC048_03365).
* Glyoxylate <=> Glycolate. Glycolate + Acceptor <=> Glyoxylate + Reduced acceptor (R00476, EC 1.1.99.14). Catalysed by glycolate dehydrogenase FAD-linked subunit: glcD.
* Pyridoxine <=> Pyridoxine phosphate. ATP + Pyridoxine <=> ADP + Pyridoxine phosphate (R01909, EC 2.7.1.35). Catalysed by pyridoxine kinase: pdxK (LC048_23655).
* Glycine <=> L-2-Amino-3-oxobutanoic acid. Acetyl-CoA + Glycine <=> CoA + L-2-Amino-3-oxobutanoic acid (R00371, EC 2.3.1.29). Catalysed by glycine C-acetyltransferase: LC048_09455.
* Glycine <=> L-Threonine. L-Threonine <=> Glycine + Acetaldehyde (R00751, EC 4.1.2.48). Catalysed by threonine aldolase: LC048_08600.
* Ammonia <=> Hydroxylamine. Ammonia + NAD+ + H2O <=> Hydroxylamine + NADH + H+ (R00143, EC 1.7.99.1). Catalysed by hydroxylamine reductase: hcp (LC048_06720).
* Acetate <=> Acetyl adenylate. ATP + Acetate <=> Diphosphate + Acetyl adenylate (R00316, EC 6.2.1.1). Catalysed by acetyl-CoA synthetase: LC048_03590.
* Acetyl adenylate <=> Acetyl-CoA. Acetyl adenylate + CoA <=> AMP + Acetyl-CoA (R00236, EC 6.2.1.1). Catalysed by acetyl-CoA synthetase: LC048_03590.
* Acetaldehyde <=> Acetate. Acetaldehyde + NAD+ + H2O <=> Acetate + NADH + H+ (R00710, EC 1.2.1.3). Catalysed by aldehyde dehydrogenase (NAD+): LC048_10885, LC048_12280.
* (S)-Lactate <=> Lactoyl-CoA. Lactoyl-CoA + Propanoate <=> (S)-Lactate + Propanoyl-CoA (R01449, EC 2.8.3.1). Catalysed by propionate CoA-transferase: LC048_02260.
* Pyruvate <=> (R)-Lactate. (R)-Lactate + 2 Ferricytochrome c <=> Pyruvate + 2 Ferrocytochrome c + 2 H+ (R00197, EC 1.1.2.4). Catalysed by D-lactate dehydrogenase (cytochrome): LC048_01245.
* Acetyl phosphate <=> Acetate. Acetyl phosphate + H2O <=> Acetate + Orthophosphate (R00317, EC 3.6.1.7). Catalysed by acylphosphatase: LC048_18045.
* Pyruvate <=> (S)-Lactate. (S)-Lactate + NAD+ <=> Pyruvate + NADH + H+ (R00703, EC 1.1.1.27). Catalysed by L-lactate dehydrogenase: LC048_05325, LC048_11750, LC048_18310.
* Pyruvate <=> L-Cysteine. L-Cysteine + H2O <=> Hydrogen sulfide + Pyruvate + Ammonia (R00782, EC 4.4.1.1, 4.4.1.13). Catalysed by cysteine-S-conjugate beta-lyase: metC; cysteine-S-conjugate beta-lyase: LC048_01840; cystathionine gamma-lyase / homocysteine desulfhydrase: LC048_11955.
* L-Cystine <=> Thiocysteine. L-Cystine + H2O <=> Pyruvate + Ammonia + Thiocysteine (R02408, EC 4.4.1.1, 4.4.1.13). Catalysed by cysteine-S-conjugate beta-lyase: metC; cysteine-S-conjugate beta-lyase: LC048_01840; cystathionine gamma-lyase / homocysteine desulfhydrase: LC048_11955.
* L-Cysteate <=> 3-Sulfopyruvate. L-Cysteate + 2-Oxoglutarate <=> 3-Sulfopyruvate + L-Glutamate (R02433, EC 2.6.1.1). Catalysed by aspartate aminotransferase: LC048_06660.
* Pyruvate <=> D-Alanine. D-Alanine + 2-Oxoglutarate <=> Pyruvate + D-Glutamate (R01148, EC 2.6.1.21). Catalysed by D-alanine transaminase: dat.
* D-Alanine <=> D-Alanyl-D-alanine. ATP + 2 D-Alanine <=> ADP + Orthophosphate + D-Alanyl-D-alanine (R01150, EC 6.3.2.4). Catalysed by D-alanine-D-alanine ligase: LC048_21865.
* Pyruvate <=> D-Alanine. D-Amino acid + Pyruvate <=> 2-Oxo acid + D-Alanine (R01344, EC 2.6.1.21). Catalysed by D-alanine transaminase: dat.
* Pyruvate <=> Mercaptopyruvate. Mercaptopyruvate + Thioredoxin <=> Hydrogen sulfide + Pyruvate + Thioredoxin disulfide (R03105, EC 2.8.1.2). Catalysed by thiosulfate/3-mercaptopyruvate sulfurtransferase: LC048_06870.
* 3-Sulfinylpyruvate <=> 3-Sulfino-L-alanine. 3-Sulfino-L-alanine + 2-Oxoglutarate <=> 3-Sulfinylpyruvate + L-Glutamate (R02619, EC 2.6.1.1). Catalysed by aspartate aminotransferase: LC048_06660.
* 3-Sulfino-L-alanine <=> L-Cysteine. L-Cysteine + Oxygen <=> 3-Sulfino-L-alanine (R00893, EC 1.13.11.20). Catalysed by cysteine dioxygenase: LC048_20510.
* L-Cysteine + [Enzyme]-cysteine <=> [Enzyme]-S-sulfanylcysteine. [Enzyme]-cysteine + L-Cysteine <=> [Enzyme]-S-sulfanylcysteine + L-Alanine (R07460, EC 2.8.1.7). Catalysed by cysteine desulfurase: LC048_03575, LC048_04495.
* Mercaptopyruvate <=> L-Cysteine. L-Cysteine + 2-Oxoglutarate <=> Mercaptopyruvate + Glutamate (R00896, EC 2.6.1.1). Catalysed by aspartate aminotransferase: LC048_06660.
* 2-Oxoglutarate <=> Succinyl-CoA. 2-Oxoglutarate + CoA + NAD+ <=> Succinyl-CoA + CO2 + NADH + H+ (R08549, EC 1.2.1.105). Catalysed by dihydrolipoyl dehydrogenase: lpdA; 2-oxoglutarate dehydrogenase E2 component (dihydrolipoamide succinyltransferase): odhB.
* D-Glutamate <=> D-Glutamine. D-Glutamine + H2O <=> D-Glutamate + Ammonia (R01579, EC 3.5.1.2). Catalysed by glutaminase: glsA; phosphoribosylformylglycinamidine synthase subunit PurQ / glutaminase: purQ.
* 5'-Methylthioadenosine <=> 5'-S-Methyl-5'-thioinosine. 5'-Methylthioadenosine + H2O <=> 5'-S-Methyl-5'-thioinosine + Ammonia (R09660, EC 3.5.4.31). Catalysed by 5-methylthioadenosine/S-adenosylhomocysteine deaminase: LC048_04780.
* 2-Hydroxy-6-oxoocta-2,4,7-trienoate <=> 3-Vinylcatechol. 3-Vinylcatechol + Oxygen <=> 2-Hydroxy-6-oxoocta-2,4,7-trienoate (R05404, EC 1.13.11.2). Catalysed by catechol 2,3-dioxygenase: LC048_02320.
* 2-Methylpropanoyl-CoA <=> 2-Methylprop-2-enoyl-CoA. 2-Methylpropanoyl-CoA + Acceptor <=> 2-Methylprop-2-enoyl-CoA + Reduced acceptor (R02661, EC 1.3.8.1, 1.3.8.7). Catalysed by butyryl-CoA dehydrogenase: LC048_23890; acyl-CoA dehydrogenase: LC048_09885.
* 2-Methylprop-2-enoyl-CoA <=> (S)-3-Hydroxyisobutyryl-CoA. 2-Methylprop-2-enoyl-CoA + H2O <=> (S)-3-Hydroxyisobutyryl-CoA (R04224, EC 4.2.1.17). Catalysed by enoyl-CoA hydratase: LC048_12290.
* (S)-Methylmalonate semialdehyde <=> Methylmalonate. (S)-Methylmalonate semialdehyde + NAD+ + H2O <=> Methylmalonate + NADH + H+ (R03869, EC 1.2.1.3). Catalysed by aldehyde dehydrogenase (NAD+): LC048_10885, LC048_12280.
* 2-Methylpropanoyl-CoA <=> [Dihydrolipoyllysine-residue (2-methylpropanoyl)transferase] S-(2-methylpropanoyl)dihydrolipoyllysine. 2-Methylpropanoyl-CoA + Enzyme N6-(dihydrolipoyl)lysine <=> CoA + [Dihydrolipoyllysine-residue (2-methylpropanoyl)transferase] S-(2-methylpropanoyl)dihydrolipoyllysine (R02662, EC 2.3.1.168). Catalysed by 2-oxoisovalerate dehydrogenase E2 component (dihydrolipoyl transacylase): LC048_05740.
* Phenylpyruvate <=> 2-Hydroxyphenylacetate. Phenylpyruvate + Oxygen <=> 2-Hydroxyphenylacetate + CO2 (R01372, EC 1.13.11.27). Catalysed by 4-hydroxyphenylpyruvate dioxygenase: hppD.
* D-Phenylalanine <=> Phenylpyruvate. D-Phenylalanine + 2-Oxoglutarate <=> Phenylpyruvate + D-Glutamate (R01582, EC 2.6.1.21). Catalysed by D-alanine transaminase: dat.
* 2-Phenylacetamide <=> Phenylacetic acid. 2-Phenylacetamide + H2O <=> Phenylacetic acid + Ammonia (R02540, EC 3.5.1.4). Catalysed by amidase: LC048_18180.
* 4-Hydroxyphenylacetate <=> 3,4-Dihydroxyphenylacetate. 4-Hydroxyphenylacetate + Oxygen + NADH + H+ <=> 3,4-Dihydroxyphenylacetate + NAD+ + H2O (R02698, EC 1.14.14.9). Catalysed by anthranilate 3-monooxygenase (FAD) / 4-hydroxyphenylacetate 3-monooxygenase: LC048_10460; FAD reductase [NAD(P)H]: LC048_10450.
* Mandelonitrile <=> Prunasin. Prunasin + H2O <=> Mandelonitrile + D-Glucose (R02558, EC 3.2.1.21). Catalysed by beta-glucosidase: LC048_02605, LC048_11155.
* Prunasin <=> Amygdalin. Prunasin + D-Glucose <=> Amygdalin + H2O (R02985, EC 3.2.1.21). Catalysed by beta-glucosidase: LC048_02605, LC048_11155.
* Quercetin <=> Isoquercitrin. Isoquercitrin + H2O <=> Quercetin + beta-D-Glucose (R13065, EC 3.2.1.21). Catalysed by beta-glucosidase: LC048_02605, LC048_11155.
* Ferulate <=> Feruloyl-CoA. Ferulate + CoA + ATP <=> Feruloyl-CoA + Products of ATP breakdown (R05744, EC 6.2.1.34). Catalysed by trans-feruloyl-CoA synthase: LC048_15565.
* Itaconate <=> Itaconyl-CoA. ATP + Itaconate + CoA <=> ADP + Orthophosphate + Itaconyl-CoA (R02404, EC 6.2.1.5). Catalysed by succinyl-CoA synthetase alpha subunit: sucD; succinyl-CoA synthetase beta subunit: sucC.
* Glycerone phosphate <=> Methylglyoxal. Glycerone phosphate <=> Methylglyoxal + Orthophosphate (R01016, EC 4.2.3.3). Catalysed by methylglyoxal synthase: mgsA (LC048_06600).
* GTP <=> Guanosine 3'-diphosphate 5'-triphosphate. ATP + GTP <=> AMP + Guanosine 3'-diphosphate 5'-triphosphate (R00429, EC 2.7.6.5). Catalysed by GTP pyrophosphokinase: LC048_15000, LC048_20010.
* Guanosine <=> Guanine. Guanosine + H2O <=> Guanine + D-Ribose (R01677, EC 3.2.2.1). Catalysed by purine nucleosidase: LC048_07095, LC048_09675.
* Guanine <=> GMP. GMP + Diphosphate <=> Guanine + 5-Phospho-alpha-D-ribose 1-diphosphate (R01229, EC 2.4.2.22, 2.4.2.8). Catalysed by hypoxanthine phosphoribosyltransferase: hpt (LC048_22615); xanthine phosphoribosyltransferase: LC048_11945.
* Xanthosine <=> Xanthine. Xanthosine + H2O <=> Xanthine + D-Ribose (R02143, EC 3.2.2.1). Catalysed by purine nucleosidase: LC048_07095, LC048_09675.
* Xanthine <=> Xanthosine 5'-phosphate. Xanthosine 5'-phosphate + Diphosphate <=> Xanthine + 5-Phospho-alpha-D-ribose 1-diphosphate (R02142, EC 2.4.2.22, 2.4.2.8). Catalysed by hypoxanthine phosphoribosyltransferase: hpt; xanthine phosphoribosyltransferase: LC048_11945.
* Xanthosine 5'-phosphate <=> Xanthosine. Xanthosine 5'-phosphate + H2O <=> Xanthosine + Orthophosphate (R02719, EC 3.1.3.5). Catalysed by 2',3'-cyclic-nucleotide 2'-phosphodiesterase / 3'-nucleotidase / 5'-nucleotidase: LC048_00340.
* Xanthosine <=> Xanthine. Xanthosine + Orthophosphate <=> Xanthine + alpha-D-Ribose 1-phosphate (R02297, EC 2.4.2.1). Catalysed by purine-nucleoside phosphorylase: LC048_06050; purine-nucleoside phosphorylase: deoD.
* dGTP <=> dGMP. dGTP + H2O <=> dGMP + Diphosphate (R01855, EC 3.6.1.-). Catalysed by XTP/dITP diphosphohydrolase: LC048_04180.
* Deoxyguanosine <=> dGMP. ATP + Deoxyguanosine <=> ADP + dGMP (R01967, EC 2.7.1.113). Catalysed by deoxyguanosine kinase: LC048_22925.
* Deoxyguanosine <=> dGMP. dGMP + H2O <=> Deoxyguanosine + Orthophosphate (R01968, EC 3.1.3.5). Catalysed by 2',3'-cyclic-nucleotide 2'-phosphodiesterase / 3'-nucleotidase / 5'-nucleotidase: LC048_00340.
* Deoxyguanosine <=> Guanine. Deoxyguanosine + Orthophosphate <=> Guanine + 2-Deoxy-D-ribose 1-phosphate (R01969, EC 2.4.2.1). Catalysed by purine-nucleoside phosphorylase: LC048_06050; purine-nucleoside phosphorylase: deoD.
* Dihydrofolate <=> Folate. Dihydrofolate + NAD+ <=> Folate + NADH + H+ (R02235, EC 1.5.1.3). Catalysed by dihydrofolate reductase: LC048_07045.
* Folate <=> Tetrahydrofolate. Tetrahydrofolate + 2 NAD+ <=> Folate + 2 NADH + 2 H+ (R00937, EC 1.5.1.3). Catalysed by dihydrofolate reductase: LC048_07045.
* Folinic acid <=> 5,10-Methenyltetrahydrofolate. ATP + Folinic acid + H+ <=> ADP + Orthophosphate + 5,10-Methenyltetrahydrofolate (R02301, EC 6.3.3.2). Catalysed by 5-formyltetrahydrofolate cyclo-ligase: LC048_05315.
* Tetrahydrofolate <=> 10-Formyltetrahydrofolate. L-Methionyl-tRNA + 10-Formyltetrahydrofolate <=> Tetrahydrofolate + N-Formylmethionyl-tRNA (R03940, EC 2.1.2.9). Catalysed by methionyl-tRNA formyltransferase: fmt (LC048_13160).
* Tetrahydrofolate <=> 5,10-Methenyltetrahydrofolate. 5'-Phosphoribosylglycinamide + 5,10-Methenyltetrahydrofolate + H2O <=> 5'-Phosphoribosyl-N-formylglycinamide + Tetrahydrofolate (R04326, EC 2.1.2.2). Catalysed by phosphoribosylglycinamide formyltransferase 1: purN.
* Folate <=> Tetrahydrofolate. Tetrahydrofolate + 2 NADP+ <=> Folate + 2 NADPH + 2 H+ (R00940, EC 1.5.1.3). Catalysed by dihydrofolate reductase: LC048_07045.
* Dihydrofolate <=> Folate. Dihydrofolate + NADP+ <=> Folate + NADPH + H+ (R02236, EC 1.5.1.3). Catalysed by dihydrofolate reductase: LC048_07045.
* L-Methionine <=> Methanethiol. O-Acetyl-L-homoserine + Methanethiol <=> L-Methionine + Acetate (R00651, EC 2.5.1.49). Catalysed by O-acetylhomoserine (thiol)-lyase: LC048_01445.
* Hydrogen sulfide <=> Thiosulfate. Thiosulfate + Menaquinol <=> Sulfite + Hydrogen sulfide + Menaquinone (R10149, EC 1.8.5.5). Catalysed by thiosulfate reductase / polysulfide reductase chain A: LC048_12440, srrA (LC048_16385).
* Thiosulfate <=> Sulfite. Thiosulfate + Cyanide ion <=> Sulfite + Thiocyanate (R01931, EC 2.8.1.1). Catalysed by thiosulfate/3-mercaptopyruvate sulfurtransferase: LC048_06870.
* P1,P4-Bis(5'-adenosyl)tetraphosphate <=> ADP. P1,P4-Bis(5'-adenosyl)tetraphosphate + H2O <=> 2 ADP (R00125, EC 3.6.1.41). Catalysed by bis(5'-nucleosyl)-tetraphosphatase (symmetrical): yqeK (LC048_04900).
* Adenosine <=> Adenine. Adenosine + H2O <=> Adenine + D-Ribose (R01245, EC 3.2.2.1). Catalysed by purine nucleosidase: LC048_07095, LC048_09675.
* Adenosine <=> Adenine. Adenosine + Orthophosphate <=> Adenine + alpha-D-Ribose 1-phosphate (R01561, EC 2.4.2.1). Catalysed by purine-nucleoside phosphorylase: LC048_06050; purine-nucleoside phosphorylase: deoD; purine-nucleoside/S-methyl-5'-thioadenosine phosphorylase / adenosine deaminase: pgeF.
